Steroid degradation - Streptomyces sp. Go-475
KEGG pathway stpg00984
Organism: Streptomyces sp. Go-475 (Prokaryotes > Bacteria > Actinomycetota > Streptomyces)
The steps and any description are KEGG's general ones. This genome's genes are matched to them by orthology.
Only part of this genome's gene assignments is listed here.
Class: Metabolism > Xenobiotics biodegradation and metabolism

[Reactions]
* Cholesterol => Cholest-4-en-3-one. Cholesterol + Oxygen <=> Cholest-4-en-3-one + Hydrogen peroxide (R01459, EC 1.1.3.6). Catalysed by cholesterol oxidase: choA (C1703_09995), choD (C1703_23930).
* 3-[(3aS,4S,5R,7aS)-5-Hydroxy-7a-methyl-1-oxooctahydro-1H-inden-4-yl]-3-oxopropanoyl-CoA => Acetyl-CoA + (3aS,4S,5R,7aS)-5-Hydroxy-7a-methyl-1-oxooctahydro-1H-indene-4-carboxyl-CoA. 3-[(3aS,4S,5R,7aS)-5-Hydroxy-7a-methyl-1-oxooctahydro-1H-inden-4-yl]-3-oxopropanoyl-CoA + CoA <=> (3aS,4S,5R,7aS)-5-Hydroxy-7a-methyl-1-oxooctahydro-1H-indene-4-carboxyl-CoA + Acetyl-CoA (R13479, EC 2.3.1.16). Catalysed by acetyl-CoA acyltransferase: fadA1 (C1703_05165), fadA2 (C1703_09370), fadA3 (C1703_11065), paaJ1 (C1703_30325).
* (3aS,4S,5R,7aS)-5-Hydroxy-7a-methyl-1-oxooctahydro-1H-indene-4-carboxyl-CoA <=> (7aS)-7a-Methyl-1,5-dioxo-2,3,5,6,7,7a-hexahydro-1H-indene-4-carboxyl-CoA (R13480). Catalysed by acyl-CoA dehydrogenase: C1703_09365.
* (3R)-2-(2-carboxyethyl)-3-methyl-6-oxocyclohex-1-ene-1-carboxyl-CoA => 9-Carboxy-6-methyl-3,7-dioxononanoyl-CoA. (3R)-2-(2-carboxyethyl)-3-methyl-6-oxocyclohex-1-ene-1-carboxyl-CoA + H2O <=> 9-Carboxy-6-methyl-3,7-dioxononanoyl-CoA (R13482, EC 4.1.-.-). Catalysed by COCHEA-CoA hydrolase alpha subunit: gctA (C1703_09355); COCHEA-CoA hydrolase beta subunit: catJ (C1703_09360).
* 9-Carboxy-6-methyl-3,7-dioxononanoyl-CoA => Acetyl-CoA + 7-Carboxy-4-methyl-5-oxoheptanoyl-CoA. 9-Carboxy-6-methyl-3,7-dioxononanoyl-CoA + CoA <=> 7-Carboxy-4-methyl-5-oxoheptanoyl-CoA + Acetyl-CoA (R13483, EC 2.3.1.16). Catalysed by acetyl-CoA acyltransferase: fadA1, fadA2, fadA3, paaJ1.
* (25R)-3-Oxocholest-4-en-26-oyl-CoA <=> (25S)-3-Oxocholest-4-en-26-oyl-CoA (R13462, EC 5.1.99.4). Catalysed by alpha-methylacyl-CoA racemase: fldA2 (C1703_34235).
* 3,24-Dioxocholest-4-en-26-oyl-CoA => Propanoyl-CoA + 3-Oxochol-4-en-24-oyl-CoA. 3,24-Dioxocholest-4-en-26-oyl-CoA + CoA <=> 3-Oxochol-4-en-24-oyl-CoA + Propanoyl-CoA (R13467, EC 2.3.1.16). Catalysed by acetyl-CoA acyltransferase: fadA1, fadA2, fadA3, paaJ1.
* 3,22-Dioxochol-4-en-24-oyl-CoA => Acetyl-CoA + 3-Oxopregnene-20-carboxyl-CoA. 3,22-Dioxochol-4-en-24-oyl-CoA + CoA <=> 3-Oxopregnene-20-carboxyl-CoA + Acetyl-CoA (R13471, EC 2.3.1.16). Catalysed by acetyl-CoA acyltransferase: fadA1, fadA2, fadA3, paaJ1.
